Shewanella_baltica_S4_bc04_testmultiplegenomes (TheMEMOLab/SalmonMicrobialGenomeAtlas_SMGA): ROS detoxification
Organism: Shewanella baltica
3 reactions and 7 genes.

1. Superoxide Dismutase (SPODM), EC 1.15.1.1
   2 proton + 2 superoxide -> Hydrogen peroxide + O2  (cytosol)
   Genes: Shewanella_baltica_S4_bc04__testmultiplegenomes.RAST.CDS.3428

2. hydrogen peroxide reductase (thioredoxin) (THIORDXi), EC 1.11.1.15, 1.11.1.16
   Hydrogen peroxide + Reduced thioredoxin -> 2 Water + Oxidized thioredoxin  (cytosol)
   Genes: Shewanella_baltica_S4_bc04__testmultiplegenomes.RAST.CDS.2407

3. Hydrogen-Peroxide:Hydrogen-Peroxide Oxidoreductase Ec:1.11.1.6 (r0010)
   2 Hydrogen peroxide -> 2 Water + O2  (cytosol)
   Genes: (Shewanella_baltica_S4_bc04__testmultiplegenomes.RAST.CDS.1231 or Shewanella_baltica_S4_bc04__testmultiplegenomes.RAST.CDS.1232 or Shewanella_baltica_S4_bc04__testmultiplegenomes.RAST.CDS.1233) or (Shewanella_baltica_S4_bc04__testmultiplegenomes.RAST.CDS.5555 or Shewanella_baltica_S4_bc04__testmultiplegenomes.RAST.CDS.1261)

Genes: Shewanella_baltica_S4_bc04__testmultiplegenomes.RAST.CDS.3428, Shewanella_baltica_S4_bc04__testmultiplegenomes.RAST.CDS.2407, Shewanella_baltica_S4_bc04__testmultiplegenomes.RAST.CDS.1231, Shewanella_baltica_S4_bc04__testmultiplegenomes.RAST.CDS.1232, Shewanella_baltica_S4_bc04__testmultiplegenomes.RAST.CDS.1233, Shewanella_baltica_S4_bc04__testmultiplegenomes.RAST.CDS.5555, Shewanella_baltica_S4_bc04__testmultiplegenomes.RAST.CDS.1261